Nucleotide Salvage Pathway in an organism or community that the file does not name
Subsystem of VcorneaeATCC50505 (maureencarey/paradigm), a genome-scale metabolic model of an organism or community that the file does not name. It holds 30 reactions and 13 genes.
The model file names no subsystems; reactions are grouped by the subsystem or pathway that their identifiers have in BiGG, VMH, KEGG or MetaCyc, so a group may be only a fragment of its pathway.

1. Adenosine kinase (ADNK1), EC 2.7.1.20, 2.7.1.74
   Adenosine + ATP => ADP + AMP + H+  (cytosol)
   Genes: VICG_00202-t26_1-p1

2. Deoxyadenylate kinase (DADK), EC 2.7.4.11, 2.7.4.3, 2.7.4.13
   ATP + DAMP => ADP + DADP  (cytosol)
   Genes: VICG_00063-t26_1-p1 or VICG_00202-t26_1-p1

3. Nucleoside-diphosphate kinase (ATP:dADP) (NDPK8), EC 2.7.4.6
   ATP + DADP => ADP + DATP  (cytosol)
   Genes: VICG_00883-t26_1-p1

4. Guanylate kinase (GMP:ATP) (GK1), EC 2.7.4.8
   ATP + GMP => ADP + GDP  (cytosol)
   Genes: VICG_00319-t26_1-p1

5. Nucleoside-diphosphate kinase (ATP:dTDP) (NDPK4), EC 2.7.4.6
   ATP + DTDP => ADP + DTTP  (cytosol)
   Genes: VICG_00883-t26_1-p1

6. Uridine kinase  ATPUridine (URIK1), EC 2.7.1.48, 2.7.1.213
   ATP + Uridine => ADP + H+ + UMP  (cytosol)
   Genes: VICG_01240-t26_1-p1

7. UMP kinase (UMPK), EC 2.7.4.22, 2.7.4.14, 2.7.4.4
   ATP + UMP => ADP + UDP  (cytosol)
   Genes: VICG_00551-t26_1-p1

8. Adentylate kinase (GTP) (ADK3), EC 2.7.4.10, 2.7.4.4
   AMP + GTP => ADP + GDP  (cytosol)
   Genes: VICG_00202-t26_1-p1

9. Ap4A synthetase (AP4AS), EC 2.7.7
   2 ATP + H+ => P1,P4-Bis(5'-adenosyl) tetraphosphate + Diphosphate  (cytosol)
   Genes: VICG_00904-t26_1-p1

10. Cytosine deaminase (CSND), EC 3.5.4.1
   Cytosine + H2O + H+ => Ammonium + Uracil  (cytosol)
   Genes: VICG_00963-t26_1-p1

11. Deoxyguanylate kinase (dGMP:ATP) (DGK1), EC 2.7.4.13, 2.7.4.12, 2.7.4.8
   ATP + DGMP => ADP + DGDP  (cytosol)
   Genes: VICG_00319-t26_1-p1

12. Nucleoside-diphosphate kinase (ATP:dGDP) (NDPK5), EC 2.7.4.6
   ATP + DGDP => ADP + DGTP  (cytosol)
   Genes: VICG_00883-t26_1-p1

13. Nucleoside-diphosphate kinase (ATP:GDP) (NDPK1), EC 2.7.4.6
   ATP + GDP => ADP + GTP  (cytosol)
   Genes: VICG_00883-t26_1-p1

14. Nucleoside-diphosphate kinase (ATP:UDP) (NDPK2), EC 2.7.4.6
   ATP + UDP => ADP + UTP  (cytosol)
   Genes: VICG_00883-t26_1-p1

15. Ribonucleoside-diphosphate reductase (GDP) (RNDR2), EC 1.17.4.1
   GDP + Reduced thioredoxin => DGDP + H2O + Oxidized thioredoxin  (cytosol)
   Genes: (VICG_00058-t26_1-p1 and VICG_00759-t26_1-p1) or VICG_00058-t26_1-p1 or VICG_00759-t26_1-p1

16. Adenylate kinase (ADK1), EC 2.7.4.3
   AMP + ATP => 2 ADP  (cytosol)
   Genes: VICG_00063-t26_1-p1 or VICG_00202-t26_1-p1

17. Adentylate kinase (ITP) (ADK4)
   AMP + ITP => ADP + IDP  (cytosol)
   Genes: VICG_00202-t26_1-p1

18. Cytidine kinase (GTP) (CYTDK2), EC 2.7.1.48, 2.7.1.213
   Cytidine + GTP => CMP + GDP + H+  (cytosol)
   Genes: VICG_01240-t26_1-p1

19. Cytidylate kinase (CMP) (CYTK1), EC 2.7.4.25, 2.7.4.14
   ATP + CMP => ADP + CDP  (cytosol)
   Genes: VICG_00551-t26_1-p1

20. Nucleoside-diphosphate kinase (ATP:CDP) (NDPK3), EC 2.7.4.6
   ATP + CDP => ADP + CTP  (cytosol)
   Genes: VICG_00883-t26_1-p1

21. Ribonucleoside-diphosphate reductase (CDP) (RNDR3), EC 1.17.4.1
   CDP + Reduced thioredoxin => DCDP + H2O + Oxidized thioredoxin  (cytosol)
   Genes: (VICG_00058-t26_1-p1 and VICG_00759-t26_1-p1) or VICG_00058-t26_1-p1 or VICG_00759-t26_1-p1

22. Nucleoside-diphosphate kinase (ATP:dCDP) (NDPK7), EC 2.7.4.6
   ATP + DCDP => ADP + DCTP  (cytosol)
   Genes: VICG_00883-t26_1-p1

23. Cytidylate kinase (dCMP) (CYTK2), EC 2.7.4.25, 2.7.4.13, 2.7.4.14
   ATP + DCMP => ADP + DCDP  (cytosol)
   Genes: VICG_00551-t26_1-p1

24. Ribonucleoside-diphosphate reductase (ADP) (RNDR1), EC 1.17.4.1
   ADP + Reduced thioredoxin => DADP + H2O + Oxidized thioredoxin  (cytosol)
   Genes: (VICG_00058-t26_1-p1 and VICG_00759-t26_1-p1) or VICG_00058-t26_1-p1 or VICG_00759-t26_1-p1

25. Ribonucleoside-diphosphate reductase (UDP) (RNDR4), EC 1.17.4.1
   Reduced thioredoxin + UDP => DUDP + H2O + Oxidized thioredoxin  (cytosol)
   Genes: (VICG_00058-t26_1-p1 and VICG_00759-t26_1-p1) or VICG_00058-t26_1-p1 or VICG_00759-t26_1-p1

26. Nucleoside-diphosphate kinase (ATP:dUDP) (NDPK6), EC 2.7.4.6
   ATP + DUDP => ADP + DUTP  (cytosol)
   Genes: VICG_00883-t26_1-p1

27. DUTP diphosphatase (DUTPDP), EC 3.6.1.23, 3.6.1.9, 3.6.1.-
   DUTP + H2O => DUMP + H+ + Diphosphate  (cytosol)
   Genes: VICG_01574-t26_1-p1 or VICG_01575-t26_1-p1

28. Uridylate kinase (dUMP) (URIDK2r), EC 2.7.4.9, 2.7.4.13, 2.7.4.4
   ATP + DUMP => ADP + DUDP  (cytosol)
   Genes: VICG_00551-t26_1-p1

29. Thymidylate synthase (TMDS), EC 2.1.1.45
   DUMP + 5,10-Methylenetetrahydrofolate => 7,8-Dihydrofolate + DTMP  (cytosol)
   Genes: VICG_00553-t26_1-p1

30. Uridine kinase (GTP:Uridine) (URIK2), EC 2.7.1.48
   GTP + Uridine => GDP + H+ + UMP  (cytosol)
   Genes: VICG_01240-t26_1-p1

Genes: VICG_00202-t26_1-p1, VICG_01574-t26_1-p1, VICG_01575-t26_1-p1, VICG_00883-t26_1-p1, VICG_00058-t26_1-p1, VICG_00759-t26_1-p1, VICG_00063-t26_1-p1, VICG_00319-t26_1-p1, VICG_00551-t26_1-p1, VICG_01240-t26_1-p1, VICG_00904-t26_1-p1, VICG_00963-t26_1-p1, VICG_00553-t26_1-p1